GCA_013393365.1 (dienerlab/2026_strain_course): factor 430 biosynthesis
Organism: an organism or community that the file does not name
3 reactions and 1 gene.

reaction | equation | compartment | EC | gene rule | PMID
S-Adenosyl-L-methionine:uroporphyrin-III C-methyltransferase | 2 S-Adenosyl-L-methionine + UroporphyrinogenIII ⇌ H+ + 2 S-Adenosyl-homocysteine + Precorrin 2 | cytosol | 2.1.1.107 | AP022321_1_1378 | -
S-adenosyl-L-methionine:uroporphyrinogen-III C-methyltransferase | S-Adenosyl-L-methionine + UroporphyrinogenIII ⇌ H+ + S-Adenosyl-homocysteine + Precorrin 1 | cytosol | 2.1.1.107 | AP022321_1_1378 | -
S-adenosyl-L-methionine:precorrin-1 C-methyltransferase | S-Adenosyl-L-methionine + Precorrin 1 ⇌ S-Adenosyl-homocysteine + Precorrin 2 | cytosol | 2.1.1.107 | AP022321_1_1378 | -